One subsystem of 1717.498 (emmamglass/PATHGENN), a genome-scale metabolic model of Corynebacterium diphtheriae: 7 reactions and 8 genes.
The model file names no subsystems; reactions are grouped by the subsystem or pathway that their identifiers have in BiGG, VMH, KEGG or MetaCyc, so a group may be only a fragment of its pathway.
Gene identifiers with a prefix, such as cdz:CD31A_0665, appear to be sequence matches in KEGG and can belong to other species.

- BIOT + ATP => Biotinyl-5-AMP + PPi in the cytosol. Biotin:CoA ligase (AMP-forming) (EC 6.2.1.11, 6.3.4.10, 6.3.4.11), encoded by cdz:CD31A_0665.
- Apo-[carboxylase] + Biotinyl-5-AMP <=> AMP + 2 H+ + Holo-[carboxylase] in the cytosol. Biotinyl-5'-AMP:apo-[carboxylase] ligase (AMP-forming) (EC 6.3.4.10, 6.3.4.11, 6.3.4.15), encoded by cdz:CD31A_0665.
- Pimelate + ATP + CoA => Pimeloyl-CoA + PPi + AMP + H+ in the cytosol. 6-Carboxyhyxanoate:CoA ligase (AMP-forming) (EC 6.2.1.14), encoded by cdh:CDB402_1292.
- L-Alanine + H+ + Pimeloyl-CoA <=> 8-Amino-7-oxononanoate + CoA + CO2 in the cytosol. 6-Carboxyhexanoyl-Coa:L-Alanine C-Carboxyhexanoyltransferase (Decarboxylating) (EC 2.3.1.47), encoded by cde:CDHC02_1283.
- 8-Amino-7-oxononanoate + S-Adenosyl-L-methionine <=> S-Adenosyl-4-methylthio-2-oxobutanoate + 7-8-Diaminononanoate in the cytosol. 7,8-diaminonanoate transaminase (EC 2.6.1.62), encoded by cdb:CDBH8_1173.
- 7-8-Diaminononanoate + ATP + CO2 => Dethiobiotin + ADP + Phosphate + 3 H+ in the cytosol. 7,8-Diaminononanoate:carbon-dioxide cyclo-ligase (EC 6.3.3.3), encoded by sgl:SG1466 or cdi:DIP1192 or cdi:DIP1189.
- S-Adenosyl-L-methionine + Malonyl-CoA <=> Malonyl-CoA methyl ester + S-Adenosyl-homocysteine in the cytosol. S-Adenosyl-L-Methionine:Malonyl-Coa O-Methyltransferase (EC 2.1.1.197), encoded by vvu:VV1_2941.

Subsystem: Biotin metabolism